One subsystem of 283165.4 (emmamglass/PATHGENN), a genome-scale metabolic model of Bartonella quintana str. Toulouse: 4 reactions and 1 gene.
The model file names no subsystems; reactions are grouped by the subsystem or pathway that their identifiers have in BiGG, VMH, KEGG or MetaCyc, so a group may be only a fragment of its pathway.
Gene identifiers with a prefix, such as hoh:Hoch_5279, appear to be sequence matches in KEGG and can belong to other species.

- Toluate + NADPH + O2 + H+ → 4-Methylcyclohexa-3,5-diene-1,2-cis-diol-1-carboxylic acid + NADP in the cytosol. rxn03603 (EC 1.14.12.-), encoded by hoh:Hoch_5279.
- o-Toluate + NADH + O2 + H+ → 1,2-Dihydroxy-6-methylcyclohexa-3,5-dienecarboxylate + NAD in the cytosol. rxn03728 (EC 1.14.12.-), encoded by hoh:Hoch_5279.
- NADH + O2 + H+ + Toluate → 4-Methylcyclohexa-3,5-diene-1,2-cis-diol-1-carboxylic acid + NAD in the cytosol. benzoate 1,2-dioxygenase (EC 1.14.12.-), encoded by hoh:Hoch_5279.
- m-toluate + NADH + O2 + H+ → 1,2-Dihydroxy-3-methylcyclohexa-3,5-dienecarboxylate + NAD in the cytosol. benzoate 1,2-dioxygenase (EC 1.14.12.-), encoded by hoh:Hoch_5279.

Subsystem: Xylene degradation